One subsystem of AGORA2 Salmonella enterica subsp enterica serovar Enteritidis str PT23, a genome-scale metabolic model of Salmonella enterica subsp enterica serovar Enteritidis str PT23, version 2.01: 16 reactions and 28 genes.

reaction | equation | compartment | EC | gene rule | PMID
5-Hydroxy-L-Tryptophan Decarboxy-Lyase | 5-hydroxy-L-tryptophan + H+ -> CO2 + Serotonin | cytosol | 4.1.1.28 | SEE23_RS45010 or WP_001005548.1 | -
5-Hydroxykynurenamine Decarboxy-Lyase | 5-hydroxykynurenine + H+ -> 5-Hydroxykynurenamine + CO2 | cytosol | 4.1.1.28 | SEE23_RS45010 or WP_001005548.1 | -
Acetyl Coenzyme A C-Acetyltransferase | 2 Acetyl-CoA <-> Acetoacetyl-CoA + CoA | cytosol | 2.3.1.9 | (WP_000438783.1 or WP_001248128.1 or SEE23_RS46685 or SEE23_RS32335) or (SEE23_RS32335 or WP_000665980.1 or SEE23_RS46685 or SEE23_RS29770) | -
anthranilate synthase | chorismate + L-glutamine -> anthranilate + L-glutamate + H+ + Pyruvate | cytosol | 4.1.3.27 | 696868.4.3399_2_5.peg or 696868.4.3400_2_5.peg or 696868.4.3401_1.peg | -
anthranilate phosphoribosyltransferase | anthranilate + 5-Phospho-alpha-D-ribose 1-diphosphate -> Diphosphate + N-(5-Phospho-D-ribosyl)anthranilate | cytosol | 2.4.2.18 | 696868.4.3399_2_5.peg or 696868.4.3400_2_5.peg | -
phosphoribosylanthranilate isomerase | N-(5-Phospho-D-ribosyl)anthranilate <-> 1-(2-Carboxyphenylamino)-1-deoxy-D-ribulose 5-phosphate | cytosol | 5.3.1.24 | 696868.4.3398_9_6.peg | -
indole-3-glycerol-phosphate synthase | 1-(2-Carboxyphenylamino)-1-deoxy-D-ribulose 5-phosphate + H+ -> C-(3-Indolyl)-glycerol 3-phosphate + CO2 + H2O | cytosol | 4.1.1.48 | 696868.4.3398_9_6.peg | -
tryptophan synthase (indoleglycerol phosphate) | C-(3-Indolyl)-glycerol 3-phosphate + L-serine -> Glyceraldehyde 3-phosphate + H2O + L-tryptophan | cytosol | 4.2.1.20 | 696868.4.3396_10.peg or 696868.4.3397_11.peg | -
(1S,2R)-1-C-(indol-3-yl)glycerol 3-phosphate | C-(3-Indolyl)-glycerol 3-phosphate <-> Glyceraldehyde 3-phosphate + Indole | cytosol | 4.2.1.20 | (SEE23_RS40495 and SEE23_RS40500) or SEE23_RS39190 | -
tryptophan synthase (indole) | Indole + L-serine -> H2O + L-tryptophan | cytosol | 4.2.1.122, 4.2.1.20 | (SEE23_RS40500 and SEE23_RS40495) or SEE23_RS39190 | -
L-Tryptophan Decarboxy-Lyase | H+ + L-tryptophan -> CO2 + Tryptamine | cytosol | 4.1.1.28 | WP_001005548.1 or SEE23_RS45010 | -
anthranilate synthase 2 | chorismate + Ammonium -> anthranilate + H2O + H+ + Pyruvate | cytosol | 4.1.3.27 | (SEE23_RS42905 and unknown gene) or (SEE23_RS39170 or WP_000052230.1) | -
5-(2-Formylethyl)-4,6-dihydroxypicolinate: NADP+ Oxidoreductase | 5-(beta-Formylethyl)-4,6-dihydroxypicolinate + H2O + NADP+ <-> 5-(beta-Carboxyethyl)-4,6-dihydroxypicolinate + 2 H+ + NADPH | cytosol | - | WP_000799940.1 or SEE23_RS33270 or WP_001289141.1 | -
5-(2-Formylethyl)-4,6-dihydroxypicolinate: NAD+ Oxidoreductase | 5-(beta-Formylethyl)-4,6-dihydroxypicolinate + H2O + NAD+ <-> 5-(beta-Carboxyethyl)-4,6-dihydroxypicolinate + 2 H+ + NADH | cytosol | - | WP_000799940.1 or SEE23_RS33270 or WP_001289141.1 | -
Catalase | 2 3-hydroxyanthranilate + 4 O2 -> Cinnavalininate + 2 Hydrogen peroxide + 4 H+ + 2 superoxide | cytosol | 1.11.1.6 | WP_000019109.1 or SEE23_RS38415 or SEE23_RS44950 or WP_000488349.1 | -
Picolinic Acid Decarboxylase | cis,cis-2-amino-3-(3-oxoprop-1-enyl)but-2-enedioate + H+ -> 2-aminomuconate 6-semialdehyde(1-) + CO2 | cytosol | 4.1.1.45 | WP_001265689.1 | -

Subsystem: Tryptophan metabolism